One subsystem of KBase model GCF_000967895.1, a genome-scale metabolic model of Oleispira antarctica RB-8: 51 reactions and 37 genes.
The model file names no subsystems; reactions are grouped by the subsystem or pathway that their identifiers have in BiGG, VMH, KEGG or MetaCyc, so a group may be only a fragment of its pathway.

- H+ [extracellular space] + Fumarate [extracellular space] <-> H+ [cytosol] + Fumarate [cytosol]. Transport of dicarboxylates, extracellular (EC 2.A.56.-.-), encoded by OLEAN_RS16190.
- Succinate [extracellular space] + H+ [extracellular space] <-> Succinate [cytosol] + H+ [cytosol]. Transport of succinate, extracellular (EC 2.A.56.-.-), encoded by OLEAN_RS16190.
- H2O [cytosol] + ATP [cytosol] + Pb [cytosol] -> ADP [cytosol] + Phosphate [cytosol] + H+ [cytosol] + Pb [extracellular space]. Lead (Pb+2) ABC transporter, encoded by OLEAN_RS19135 and OLEAN_RS13755.
- H+ [extracellular space] + ARSENOBETAINE [extracellular space] <-> H+ [cytosol] + ARSENOBETAINE [cytosol]. arsenobetaine transport in via proton symport, encoded by OLEAN_RS14025.
- H2O [cytosol] + ATP [cytosol] + L-alanylglycine [extracellular space] -> ADP [cytosol] + Phosphate [cytosol] + H+ [cytosol] + L-alanylglycine [cytosol]. oligopeptide-transporting ATPase (EC 3.6.3.23, 3.A.1.5.-), encoded by OLEAN_RS10365.
- H2O [cytosol] + ATP [cytosol] + ala-L-Thr-L [extracellular space] -> ADP [cytosol] + Phosphate [cytosol] + H+ [cytosol] + ala-L-Thr-L [cytosol]. Dipeptide transport via ABC system (ala-thr) (EC 3.A.1.5.-), encoded by OLEAN_RS10365.
- PPi [cytosol] + H+ [cytosol] -> PPi [extracellular space] + H+ [extracellular space]. phosphate ABC transporter permease protein, encoded by OLEAN_RS12965.
- H2O [cytosol] + ATP [cytosol] + ala-L-glu-L [extracellular space] -> ADP [cytosol] + Phosphate [cytosol] + H+ [cytosol] + ala-L-glu-L [cytosol]. Dipeptide transport via ABC system (ala-glu) (EC 3.A.1.5.-), encoded by OLEAN_RS10365.
- H2O [cytosol] + ATP [cytosol] + Cys-Gly [extracellular space] -> ADP [cytosol] + Phosphate [cytosol] + H+ [cytosol] + Cys-Gly [cytosol]. oligopeptide-transporting ATPase (EC 3.6.3.23, 3.A.1.5.-), encoded by OLEAN_RS10365.
- NH3 [extracellular space] <-> NH3 [cytosol]. Ammonia transport via diffusion, encoded by OLEAN_RS15825 and OLEAN_RS08150 and OLEAN_RS18830.
- H2O [cytosol] + ATP [cytosol] + Gly-Met [extracellular space] -> ADP [cytosol] + Phosphate [cytosol] + H+ [cytosol] + Gly-Met [cytosol]. oligopeptide-transporting ATPase (EC 3.6.3.23, 3.A.1.5.-), encoded by OLEAN_RS10365.
- 0.5 O2 [cytosol] + 2.5 H+ [cytosol] + Ubiquinol-8 [cytosol] -> H2O [cytosol] + 2.5 H+ [extracellular space] + Ubiquinone-8 [cytosol]. cytochrome oxidase bo3 (ubiquinol-8: 2.5 protons), encoded by OLEAN_RS01550 or OLEAN_RS08515 or (OLEAN_RS02145 and OLEAN_RS02140).
- H+ [extracellular space] + Palmitate [extracellular space] <-> H+ [cytosol] + Palmitate [cytosol]. Hexadecanoate transport via proton symport, encoded by OLEAN_RS10225 and OLEAN_RS04980.
- H2O [cytosol] + ATP [cytosol] + ala-L-asp-L [extracellular space] -> ADP [cytosol] + Phosphate [cytosol] + H+ [cytosol] + ala-L-asp-L [cytosol]. oligopeptide-transporting ATPase (EC 3.6.3.23, 3.A.1.5.-), encoded by OLEAN_RS10365.
- H2O [cytosol] + ATP [cytosol] + Gly-Phe [extracellular space] -> ADP [cytosol] + Phosphate [cytosol] + H+ [cytosol] + Gly-Phe [cytosol]. Gly-Phe ABC transporters (EC 3.A.1.5.-), encoded by OLEAN_RS10365.
- H2O [cytosol] + ATP [cytosol] + Gly-Cys [extracellular space] -> ADP [cytosol] + Phosphate [cytosol] + H+ [cytosol] + Gly-Cys [cytosol]. Gly-Cys ABC transporters (EC 3.A.1.5.-), encoded by OLEAN_RS10365.
- H+ [extracellular space] + XAN [extracellular space] <-> H+ [cytosol] + XAN [cytosol]. Xanthine ion-coupled transport (EC 2.A.40.-.-), encoded by OLEAN_RS17945.
- H2O [cytosol] + ATP [cytosol] + Gly-Gln [extracellular space] -> ADP [cytosol] + Phosphate [cytosol] + H+ [cytosol] + Gly-Gln [cytosol]. oligopeptide-transporting ATPase (EC 3.6.3.23, 3.A.1.5.-), encoded by OLEAN_RS10365.
- H2O [cytosol] + ATP [cytosol] + Vitamin B12r [extracellular space] -> ADP [cytosol] + Phosphate [cytosol] + H+ [cytosol] + Vitamin B12r [cytosol]. ATP phosphohydrolase (vitamin B12-importing) (EC 3.6.3.33), encoded by OLEAN_RS15110 and OLEAN_RS17825.
- Phosphate [cytosol] + H+ [cytosol] -> Phosphate [extracellular space] + H+ [extracellular space]. Inorganic phosphate transporter (EC 2.A.20.-.-), encoded by OLEAN_RS12965.
- Zn2+ [cytosol] + H+ [extracellular space] + K+ [extracellular space] <-> Zn2+ [extracellular space] + H+ [cytosol] + K+ [cytosol]. ZN2t4, encoded by OLEAN_RS18965 and OLEAN_RS15325 and OLEAN_RS19035 and OLEAN_RS19015.
- H2O [cytosol] + ATP [cytosol] + Gly-Tyr [extracellular space] -> ADP [cytosol] + Phosphate [cytosol] + H+ [cytosol] + Gly-Tyr [cytosol]. Gly-Try ABC transporters (EC 3.A.1.5.-), encoded by OLEAN_RS10365.
- H+ [cytosol] + Na+ [extracellular space] <-> H+ [extracellular space] + Na+ [cytosol]. Proton sodium antiport, encoded by OLEAN_RS08775 or OLEAN_RS08985.
- H+ [extracellular space] + BET [extracellular space] <-> H+ [cytosol] + BET [cytosol]. Glycine betaine transport via proton symport, reversible (EC 2.A.1.6.-), encoded by OLEAN_RS14025.
- H+ [extracellular space] + Myristic acid [extracellular space] <-> H+ [cytosol] + Myristic acid [cytosol]. Tetradecanoate transport via proton symport, encoded by OLEAN_RS10225 and OLEAN_RS04980.
- Co2+ [cytosol] <-> Co2+ [extracellular space]. cobalt transport in/out via permease (no H+), encoded by OLEAN_RS14030.
- H2O [cytosol] + ATP [cytosol] + Ala-Leu [extracellular space] -> ADP [cytosol] + Phosphate [cytosol] + H+ [cytosol] + Ala-Leu [cytosol]. oligopeptide-transporting ATPase (EC 3.6.3.23, 3.A.1.5.-), encoded by OLEAN_RS10365.
- H+ [extracellular space] + K+ [extracellular space] + Cd2+ [cytosol] <-> H+ [cytosol] + K+ [cytosol] + Cd2+ [extracellular space]. cadminum transport out via antiport, encoded by OLEAN_RS18965 and OLEAN_RS15325 and OLEAN_RS19035 and OLEAN_RS19015.
- H+ [extracellular space] + Aminoethanol [extracellular space] <-> H+ [cytosol] + Aminoethanol [cytosol]. ethanolamine transport in/out via proton symport (EC 2.A.3.5.-), encoded by OLEAN_RS05745 and OLEAN_RS04155.
- H2O [cytosol] + ATP [cytosol] + gly-asp-L [extracellular space] -> ADP [cytosol] + Phosphate [cytosol] + H+ [cytosol] + gly-asp-L [cytosol]. oligopeptide-transporting ATPase (EC 3.6.3.23), encoded by OLEAN_RS10365.
- H+ [extracellular space] + Nitrate [extracellular space] <-> H+ [cytosol] + Nitrate [cytosol]. nitrate transport in via proton symport, encoded by OLEAN_RS09280.
- H2O [cytosol] + ATP [cytosol] + gly-pro-L [extracellular space] -> ADP [cytosol] + Phosphate [cytosol] + H+ [cytosol] + gly-pro-L [cytosol]. Dipeptide transport via ABC system (gly-pro-L) (EC 3.A.1.5.-), encoded by OLEAN_RS10365.
- Sulfate [extracellular space] + H+ [extracellular space] <-> Sulfate [cytosol] + H+ [cytosol]. sulfate transport in via proton symport (EC 2.A.53.-.-), encoded by OLEAN_RS15585 and OLEAN_RS15405.
- 0.5 O2 [cytosol] + 6 H+ [cytosol] + 2 Cytochrome c2+ [cytosol] <-> H2O [cytosol] + 4 H+ [extracellular space] + 2 Cytochrome c3+ [cytosol]. cytochrome-c oxidase (H+/e- = 2) (EC 1.9.3.1), encoded by OLEAN_RS04865 and OLEAN_RS04855 and OLEAN_RS04870.
- H2O [cytosol] + ATP [cytosol] + Gly-Leu [extracellular space] -> ADP [cytosol] + Phosphate [cytosol] + H+ [cytosol] + Gly-Leu [cytosol]. Gly-Leu ABC transporters (EC 3.A.1.5.-), encoded by OLEAN_RS10365.
- O2 [extracellular space] <-> O2 [cytosol]. O2 transport via diffusion, no gene assigned.
- H2O [cytosol] + ATP [cytosol] + Vitamin B12 [extracellular space] -> ADP [cytosol] + Phosphate [cytosol] + H+ [cytosol] + Vitamin B12 [cytosol]. Vitamin ABC transport, encoded by OLEAN_RS15110 and OLEAN_RS17825.
- H+ [extracellular space] + Choline [extracellular space] <-> H+ [cytosol] + Choline [cytosol]. choline transport via proton symport, encoded by OLEAN_RS08205 and OLEAN_RS13920.
- H2O [cytosol] + ATP [cytosol] + gly-glu-L [extracellular space] -> ADP [cytosol] + Phosphate [cytosol] + H+ [cytosol] + gly-glu-L [cytosol]. Dipeptide transport via ABC system (gly-glu), encoded by OLEAN_RS10365.
- H2O [cytosol] + ATP [cytosol] + Ala-Gln [extracellular space] -> ADP [cytosol] + Phosphate [cytosol] + H+ [cytosol] + Ala-Gln [cytosol]. oligopeptide-transporting ATPase (EC 3.6.3.23, 3.A.1.5.-), encoded by OLEAN_RS10365.
- H+ [extracellular space] + Uracil [extracellular space] <-> H+ [cytosol] + Uracil [cytosol]. Uracil permease (EC 2.A.40.-.-), encoded by OLEAN_RS04625.
- H2O [cytosol] + ATP [cytosol] + met-L-ala-L [extracellular space] -> ADP [cytosol] + Phosphate [cytosol] + H+ [cytosol] + met-L-ala-L [cytosol]. Dipeptide transport via ABC system (met-ala) (EC 3.A.1.5.-), encoded by OLEAN_RS10365.
- H2O [cytosol] + ATP [cytosol] + gly-asn-L [extracellular space] -> ADP [cytosol] + Phosphate [cytosol] + H+ [cytosol] + gly-asn-L [cytosol]. Dipeptide transport via ABC system (gly-asn) (EC 3.A.1.5.-), encoded by OLEAN_RS10365.
- H+ [extracellular space] + ocdca [extracellular space] <-> H+ [cytosol] + ocdca [cytosol]. Octadecanoate transport via proton symport, encoded by OLEAN_RS10225 and OLEAN_RS04980.
- H2O [cytosol] + ATP [cytosol] + Ala-His [extracellular space] -> ADP [cytosol] + Phosphate [cytosol] + H+ [cytosol] + Ala-His [cytosol]. oligopeptide-transporting ATPase (EC 3.6.3.23, 3.A.1.5.-), encoded by OLEAN_RS10365.
- CO2 [extracellular space] <-> CO2 [cytosol]. CO2 transporter via diffusion, no gene assigned.
- Cl- [extracellular space] -> Cl- [cytosol]. chlorideion transport out via diffusion, no gene assigned.
- H2O [cytosol] + ATP [cytosol] + Cu2+ [extracellular space] -> ADP [cytosol] + Phosphate [cytosol] + Cu2+ [cytosol] + H+ [cytosol]. Copper transport via ABC system, encoded by OLEAN_RS08335 and OLEAN_RS19135 and OLEAN_RS13755.
- H2O [cytosol] + ATP [cytosol] + Cu2+ [cytosol] -> ADP [cytosol] + Phosphate [cytosol] + Cu2+ [extracellular space] + H+ [cytosol]. Copper-transporting ATPase (EC 3.6.3.-, 3.6.3.4, 3.A.3.-.-), encoded by OLEAN_RS08335 and OLEAN_RS19135 and OLEAN_RS13755.
- H2O [cytosol] + ATP [cytosol] + Mg [extracellular space] -> ADP [cytosol] + Phosphate [cytosol] + H+ [cytosol] + Mg [cytosol]. Mg2+-importing ATPase (EC 3.6.3.2, 7.2.2.m), no gene assigned.
- Mg [cytosol] <-> Mg [extracellular space]. magnesium transport in/out via permease (no H+) (EC 1.A.35.-.-), encoded by OLEAN_RS14030.

Genes: OLEAN_RS16190, OLEAN_RS19135, OLEAN_RS13755, OLEAN_RS14025, OLEAN_RS10365, OLEAN_RS12965, OLEAN_RS08335, OLEAN_RS15825, OLEAN_RS08150, OLEAN_RS18830, OLEAN_RS01550, OLEAN_RS08515, OLEAN_RS02145, OLEAN_RS02140, OLEAN_RS10225, OLEAN_RS04980, OLEAN_RS17945, OLEAN_RS15110, OLEAN_RS17825, OLEAN_RS18965, OLEAN_RS15325, OLEAN_RS19035, OLEAN_RS19015, OLEAN_RS08775, OLEAN_RS08985, OLEAN_RS14030, OLEAN_RS05745, OLEAN_RS04155, OLEAN_RS09280, OLEAN_RS15585, OLEAN_RS15405, OLEAN_RS04865, OLEAN_RS04855, OLEAN_RS04870, OLEAN_RS08205, OLEAN_RS13920, OLEAN_RS04625

Subsystem: Transport